Galactose metabolism in Lacticaseibacillus rhamnosus
Subsystem of Lactobacillus rhamnosus strain Lr073 (Tjmoutinho/Lactobacillus), a genome-scale metabolic model of Lacticaseibacillus rhamnosus. It holds 15 reactions and 31 genes.
The model file names no subsystems; reactions are grouped by the subsystem or pathway that their identifiers have in BiGG, VMH, KEGG or MetaCyc, so a group may be only a fragment of its pathway.

1. UDPglucose 4-epimerase (rxn00214_c), EC 5.1.3.2
   UDP-glucose <-> UDP-galactose  (cytosol)
   Genes: 47715__SBML_DOT[SBML_DOT__peg_._1010 or 47715__SBML_DOT[SBML_DOT__peg_._3110 or 47715__SBML_DOT[SBML_DOT__peg_._322 or 47715__SBML_DOT[SBML_DOT__peg_._772

2. UTP:alpha-D-galactose-1-phosphate uridylyltransferase (rxn00355_c), EC 2.7.7.10
   UTP + D-Galactose 1-phosphate <-> PPi + UDP-galactose  (cytosol)
   Genes: 47715__SBML_DOT[SBML_DOT__peg_._771

3. a-galactosidase (stachyose) (rxn02596_c), EC 3.2.1.22
   H2O + Stachyose -> Galactose + Melitose  (cytosol)
   Genes: 47715__SBML_DOT[SBML_DOT__peg_._1802 or 47715__SBML_DOT[SBML_DOT__peg_._3032 or 47715__SBML_DOT[SBML_DOT__peg_._450 or 47715__SBML_DOT[SBML_DOT__peg_._451 or 47715__SBML_DOT[SBML_DOT__peg_._658

4. melibiose galactohydrolase (rxn00817_c), EC 3.2.1.22
   H2O + Melibiose <-> D-Glucose + Galactose  (cytosol)
   Genes: 47715__SBML_DOT[SBML_DOT__peg_._1802 or 47715__SBML_DOT[SBML_DOT__peg_._3032 or 47715__SBML_DOT[SBML_DOT__peg_._450 or 47715__SBML_DOT[SBML_DOT__peg_._451 or 47715__SBML_DOT[SBML_DOT__peg_._658

5. ATP:D-galactose 1-phosphotransferase (rxn00808_c), EC 2.7.1.6
   ATP + Galactose <-> ADP + H+ + D-Galactose 1-phosphate  (cytosol)
   Genes: 47715__SBML_DOT[SBML_DOT__peg_._2135

6. Raffinose galactohydrolase (rxn00818_c), EC 3.2.1.22
   H2O + Melitose -> Sucrose + Galactose  (cytosol)
   Genes: 47715__SBML_DOT[SBML_DOT__peg_._1802 or 47715__SBML_DOT[SBML_DOT__peg_._3032 or 47715__SBML_DOT[SBML_DOT__peg_._450 or 47715__SBML_DOT[SBML_DOT__peg_._451 or 47715__SBML_DOT[SBML_DOT__peg_._658

7. sucrose glucohydrolase (rxn00575_c), EC 3.2.1.10, 3.2.1.20, 3.2.1.48
   H2O + Sucrose -> D-Glucose + D-Fructose  (cytosol)
   Genes: (47715__SBML_DOT[SBML_DOT__peg_._3438 or 47715__SBML_DOT[SBML_DOT__peg_._480 or 47715__SBML_DOT[SBML_DOT__peg_._481) or 47715__SBML_DOT[SBML_DOT__peg_._568 or (47715__SBML_DOT[SBML_DOT__peg_._1164 or 47715__SBML_DOT[SBML_DOT__peg_._2080)

8. Lactose 6-phosphate 6-phosphogalactohydrolase (rxn02332_c), EC 3.2.1.85
   H2O + Lactose-6-phosphate -> beta-D-Glucose + 6-Phospho-D-galactose  (cytosol)
   Genes: 47715__SBML_DOT[SBML_DOT__peg_._2132 or 47715__SBML_DOT[SBML_DOT__peg_._2526

9. D-Galactose 6-phosphate ketol-isomerase (rxn02318_c), EC 5.3.1.26
   6-Phospho-D-galactose <-> D-Tagatose 6-phosphate  (cytosol)
   Genes: 47715__SBML_DOT[SBML_DOT__peg_._2469 or 47715__SBML_DOT[SBML_DOT__peg_._2470

10. UTP:D-Tagatose 6-phosphate 1-phosphotransferase (rxn02316_c), EC 2.7.1.11
   UTP + D-Tagatose 6-phosphate <-> UDP + H+ + D-Tagatose 1,6-biphosphate  (cytosol)
   Genes: 47715__SBML_DOT[SBML_DOT__peg_._2238

11. CTP:D-Tagatose 6-phosphate 1-phosphotransferase (rxn02315_c), EC 2.7.1.11
   CTP + D-Tagatose 6-phosphate <-> H+ + CDP + D-Tagatose 1,6-biphosphate  (cytosol)
   Genes: 47715__SBML_DOT[SBML_DOT__peg_._2238

12. ATP:D-tagatose-6-phosphate 1-phosphotransferase (rxn02314_c), EC 2.7.1.11, 2.7.1.144, 2.7.1.56
   ATP + D-Tagatose 6-phosphate <-> ADP + H+ + D-Tagatose 1,6-biphosphate  (cytosol)
   Genes: ((47715__SBML_DOT[SBML_DOT__peg_._2910 or 47715__SBML_DOT[SBML_DOT__peg_._586) and (47715__SBML_DOT[SBML_DOT__peg_._314 or 47715__SBML_DOT[SBML_DOT__peg_._3341)) or 47715__SBML_DOT[SBML_DOT__peg_._703 or 47715__SBML_DOT[SBML_DOT__peg_._2238 or 47715__SBML_DOT[SBML_DOT__peg_._2135

13. ITP:D-Tagatose 6-phosphate 1-phosphotransferase (rxn02317_c), EC 2.7.1.11
   ITP + D-Tagatose 6-phosphate <-> H+ + IDP + D-Tagatose 1,6-biphosphate  (cytosol)
   Genes: 47715__SBML_DOT[SBML_DOT__peg_._2238

14. D-tagatose 1,6-bisphosphate D-glyceraldehyde-3-phosphate-lyase (glycerone-phosphate-forming) (rxn00787_c), EC 4.1.2.40
   D-Tagatose 1,6-biphosphate <-> Glycerone-phosphate + Glyceraldehyde3-phosphate  (cytosol)
   Genes: 47715__SBML_DOT[SBML_DOT__peg_._2471 or 47715__SBML_DOT[SBML_DOT__peg_._3220 or 47715__SBML_DOT[SBML_DOT__peg_._3335 or 47715__SBML_DOT[SBML_DOT__peg_._3340

15. rxn03838 (rxn03838_c), EC 3.2.1.22
   H2O + Manninotriose -> Galactose + Melibiose  (cytosol)
   Genes: 47715__SBML_DOT[SBML_DOT__peg_._1802 or 47715__SBML_DOT[SBML_DOT__peg_._3032 or 47715__SBML_DOT[SBML_DOT__peg_._450 or 47715__SBML_DOT[SBML_DOT__peg_._451 or 47715__SBML_DOT[SBML_DOT__peg_._658